One subsystem of AGORA2 Salmonella enterica subsp enterica serovar Agona str 51 E 09, a genome-scale metabolic model of Salmonella enterica subsp enterica serovar Agona str 51 E 09, version 2.01: 44 reactions and 68 genes.

reaction | equation | compartment | EC | gene rule | PMID
1-Pyrroline-4-hydroxy-2-carboxylate aminohydrolase (decyclizing) | 1-Pyrroline-4-hydroxy-2-carboxylate + H2O + H+ <-> 2,5-Dioxopentanoate + Ammonium | cytosol | 3.5.4.22 | SA51_RS06580 or SA51_RS21470 | -
5-deoxyadenosine nuclosidase | 5-Deoxyadenosine + H2O -> 5-deoxyribose + Adenine | cytosol | - | - | -
acetylornithine transaminase | N(2)-acetyl-L-ornithine + 2-Oxoglutarate <-> 2-acetamido-5-oxopentanoate + L-glutamate | cytosol | 2.6.1.11 | 1265628.3.2773_7.peg | -
glutamate 5-kinase | ATP + L-glutamate -> ADP + L-Glutamate 5-phosphate | cytosol | 2.7.2.11 | 1265628.3.2890.peg | -
Glutamate-5-semialdehyde dehydrogenase, reversible | L-Glutamate 5-phosphate + H+ + NADPH <-> L-Glutamate 5-semialdehyde + NADP+ + phosphate | cytosol | 1.2.1.41 | SA51_RS20010 | -
ornithine transacetylase | N(2)-acetyl-L-ornithine + L-glutamate <-> N-acetyl-L-glutamate(2-) + Ornithine | cytosol | 2.3.1.35 | 1265628.3.2774.peg | -
acetylglutamate kinase | N-acetyl-L-glutamate(2-) + ATP -> N-acetyl-L-gamma-glutamyl phosphate(3-) + ADP | cytosol | 2.7.2.8 | (SA51_RS19525 or WP_001068660.1) or (WP_001068660.1 or SA51_RS19525) | -
L-Arginine:glycine amidinotransferase | 4-Aminobutanoate + L-arginine <-> 4-Guanidinobutanoate + Ornithine | cytosol | - | WP_000130175.1 or SA51_RS21230 or SA51_RS24795 or SA51_RS18775 | -
4-Guanidinobutanoate amidinohydrolase | 4-Guanidinobutanoate + H2O <-> 4-Aminobutanoate + Urea | cytosol | - | SA51_RS09430 or WP_001180680.1 | -
Adenosylmethionine Decarboxylase | S-Adenosyl-L-methionine + H+ -> S-Adenosylmethioninamine + CO2 | cytosol | 4.1.1.50 | SA51_RS25880 | -
allophanate hydrolase | Allophanate + H2O + 3 H+ -> 2 CO2 + 2 Ammonium | cytosol | 3.5.1.54 | SA51_RS11230 and SA51_RS11225 | -
amidase | 4-Guanidinobutanamide + H2O -> 4-Guanidinobutanoate + Ammonium | cytosol | 3.5.1.4 | SA51_RS19940 | -
amidase | H2O + 2-Phenylacetamide -> Ammonium + phenylacetate | cytosol | 3.5.1.4 | SA51_RS19940 | -
amidase | Acetamide + H2O -> Acetate + Ammonium | cytosol | 3.5.1.4 | SA51_RS19940 | -
amidase | Acrylamide + H2O -> acrylate + Ammonium | cytosol | 3.5.1.4 | SA51_RS19940 | -
Arginine deiminase | L-arginine + H2O -> L-citrulline + Ammonium | cytosol | 3.5.3.6 | (WP_000410847.1 or SA51_RS22215) or (SA51_RS22215 or WP_000410847.1) | -
arginine decarboxylase | L-arginine + H+ -> agmatinium(2+) + CO2 | cytosol | 4.1.1.19 | SA51_RS10840 or SA51_RS07605 or (WP_000978690.1 or WP_001278580.1) | -
agmatinase | agmatinium(2+) + H2O -> Putrescine + Urea | cytosol | 3.5.3.11 | WP_000105550.1 or SA51_RS07560 | -
Spermidine:putrescine 4-aminobutyltransferase | Putrescine + Spermidine <-> trimethylenediaminium + Homospermidine | cytosol | - | WP_000197213.1 or SA51_RS18725 | -
Putrescine:putrescine 4-aminobutyltransferase (ammonia-forming) | 2 Putrescine <-> Homospermidine + Ammonium | cytosol | - | SA51_RS18725 or WP_000197213.1 | -
Putrescine Transaminase | 2-Oxoglutarate + Putrescine -> 4-Aminobutanal + L-glutamate | cytosol | 2.6.1.29 | WP_000581214.1 or SA51_RS24480 | -
Arginine racemase | L-arginine <-> D-arginine | cytosol | - | SA51_RS25650 or SA51_RS10755 | -
Arginine succinyltransferase | L-arginine + Succinyl-CoA -> CoA + H+ + N2-Succinyl-L-arginine | cytosol | 2.3.1.109 | SA51_RS15790 or WP_001263885.1 | -
Succinylarginine dihydrolase | 2 H2O + 2 H+ + N2-Succinyl-L-arginine -> CO2 + 2 Ammonium + N2-Succinyl-L-ornithine | cytosol | 2.6.1.69 | (WP_000123949.1 or SA51_RS15780) or (SA51_RS22215 or WP_000410847.1) | -
Succinylornithine transaminase | 2-Oxoglutarate + N2-Succinyl-L-ornithine -> L-glutamate + N2-Succinyl-L-glutamate 5-semialdehyde | cytosol | 2.6.1.81 | SA51_RS15795 | -
Succinylglutamic semialdehyde dehydrogenase | H2O + NAD+ + N2-Succinyl-L-glutamate 5-semialdehyde -> 2 H+ + NADH + N2-Succinyl-L-glutamate | cytosol | 1.2.1.71 | SA51_RS15785 | -
Succinylglutamate desuccinylase | H2O + N2-Succinyl-L-glutamate -> L-glutamate + Succinate | cytosol | 3.5.1.96 | (SA51_RS15775 or WP_000368450.1) or (WP_000368450.1 or SA51_RS15775) | -
Carbamate kinase | ATP + CO2 + Ammonium <-> ADP + Carbamoyl phosphate + 2 H+ | cytosol | 2.7.2.2 | WP_000428749.1 or SA51_RS13395 or WP_000855343.1 or SA51_RS22220 | -
N-acetylornithine carbamoyltransferase | N(2)-acetyl-L-ornithine + Carbamoyl phosphate -> N-Acetyl-L-citrulline + phosphate | cytosol | 2.1.3.9 | SA51_RS24790 or WP_000098645.1 or WP_000593034.1 or WP_000087326.1 or SA51_RS07550 | -
Creatinine iminohydrolase | creatinine + H2O + H+ <-> N-Methylhydantoin + Ammonium | cytosol | - | WP_001176284.1 or SA51_RS14990 | -
L-Erythro-4-Hydroxyglutamate:2-Oxoglutarate Aminotransferase | 2-Oxoglutarate + erythro-4-hydroxy-L-glutamate(1-) -> 4-hydroxy-2-oxoglutarate(2-) + L-glutamate | cytosol | 2.6.1.1 | SA51_RS15365 or WP_000462653.1 | -
2-dehydro-3-deoxy-phosphogluconate aldolase | 4-hydroxy-2-oxoglutarate(2-) <-> glyoxylate + Pyruvate | cytosol | 4.1.2.14 | (SA51_RS09935 and (SA51_RS09935 or SA51_RS22315 or SA51_RS12750)) or (SA51_RS09935 or SA51_RS22315 or SA51_RS12750) | -
gamma-glutamyl-gamma aminobutyric acid dehydrogenase | gamma-glutamyl-gamma-butyraldehyde + H2O + NADP+ <-> gamma-glutamyl-gamma aminobutyric acid + 2 H+ + NADPH | cytosol | 1.2.1.- | SA51_RS26325 or WP_001289141.1 or WP_000799940.1 | -
Gamma-glutamyl-gamma aminobutyric acid dehydrogenase, NAD | gamma-glutamyl-gamma-butyraldehyde + H2O + NAD+ <-> gamma-glutamyl-gamma aminobutyric acid + 2 H+ + NADH | cytosol | 1.2.1.- | SA51_RS26325 or WP_001289141.1 or WP_000799940.1 | -
S-Adenosyl-L-methionine:[myelin-basic-protein]-arginine N-omega methyltransferase | S-Adenosyl-L-methionine + [Myeline basic protein] L-arginine <-> S-Adenosyl-L-homocysteine + H+ + [Myeline basic protein] N(omega)-methyl-L-arginine | cytosol | - | WP_000095952.1 | -
methylthioadenosine nucleosidase | 5-Methylthioadenosine + H2O -> 5-Methylthio-D-ribose + Adenine | cytosol | 3.2.2.16 | SA51_RS26245 and SA51_RS26245 | -
L-ProlineNADP+ 5-oxidoreductase | NADP+ + L-proline <-> 1-Pyrroline-5-carboxylate + 2 H+ + NADPH | cytosol | 1.5.1.2 | SA51_RS23150 or WP_000412193.1 | -
L-ProlineNAD+ 5-Oxidoreductase | NAD+ + L-proline -> 1-Pyrroline-5-carboxylate + 2 H+ + NADH | cytosol | 1.5.1.2, 1.5.99.8 | WP_000412193.1 or SA51_RS23150 | -
Proline Dehydrogenase | FAD + L-proline -> 1-Pyrroline-5-carboxylate + FADH2 + H+ | cytosol | 1.5.-.-, 1.5.99.8 | SA51_RS24655 | -
Proline dehydrogenase (trans-4-Hydroxy-L-proline) | trans-4-hydroxy-L-proline + FAD <-> L-1-Pyrroline-3-hydroxy-5-carboxylate + FADH2 + H+ | cytosol | 1.5.99.8 | SA51_RS24655 | -
Glutathionylspermidine amidase | Glutathionylspermidine + H2O -> Reduced glutathione + Spermidine | cytosol | 3.5.1.78 | SA51_RS07845 | -
Glutathionylspermidine synthetase | ATP + Reduced glutathione + Spermidine -> ADP + Glutathionylspermidine + H+ + phosphate | cytosol | 6.3.1.8 | WP_000442833.1 or SA51_RS07845 | -
Spermidine acetyltransferase | Acetyl-CoA + Spermidine -> N(1)-acetylspermidinium(2+) + CoA + H+ | cytosol | 2.3.1.57 | SA51_RS13945 or WP_000199997.1 | -
Spermidine acetyltransferase (N8) | Acetyl-CoA + Spermidine -> CoA + H+ + N(8)-acetylspermidinium(2+) | cytosol | 2.3.1.57, 2.6.1.29 | WP_000199997.1 or SA51_RS13945 | -

Subsystem: Arginine and proline metabolism